A KEGG organism pathway
Organism: Saccharolobus solfataricus 98/2 (Prokaryotes > Archaea > Thermoproteota > Saccharolobus)
The steps and any description are KEGG's general ones. This genome's genes are matched to them by orthology.

Reactions
* 2-Oxo-2,3-dihydrofuran-5-acetate => 3-Oxoadipate. 2-Oxo-2,3-dihydrofuran-5-acetate + H2O <=> 3-Oxoadipate (R02991, EC 3.1.1.24). Catalysed by 3-oxoadipate enol-lactonase: Ssol_1078.
* Cyclohexane-1-carboxylate => trans-4-Hydroxycyclohexanecarboxylate. Cyclohexane-1-carboxylate + 2 Reduced ferredoxin + Oxygen + 2 H+ <=> trans-4-Hydroxycyclohexanecarboxylate + 2 Oxidized ferredoxin + H2O (R13327, EC 1.14.15.40). Catalysed by 3-phenylpropionate/trans-cinnamate dioxygenase ferredoxin reductase component: Ssol_2188.
* 3-Oxoadipyl-CoA => Succinyl-CoA + Acetyl-CoA. Succinyl-CoA + Acetyl-CoA <=> CoA + 3-Oxoadipyl-CoA (R00829, EC 2.3.1.16). Catalysed by acetyl-CoA acyltransferase: Ssol_0306, Ssol_0510, Ssol_1608.
* 3-Oxopimeloyl-CoA => Glutaryl-CoA. 3-Oxopimeloyl-CoA + CoA <=> Glutaryl-CoA + Acetyl-CoA (R05586, EC 2.3.1.16). Catalysed by acetyl-CoA acyltransferase: Ssol_0306, Ssol_0510, Ssol_1608.
* Crotonoyl-CoA => (S)-3-Hydroxybutanoyl-CoA. (S)-3-Hydroxybutanoyl-CoA <=> Crotonoyl-CoA + H2O (R03026, EC 4.2.1.17). Catalysed by enoyl-CoA hydratase: Ssol_0434.
* (S)-3-Hydroxybutanoyl-CoA => Acetoacetyl-CoA. (S)-3-Hydroxybutanoyl-CoA + NADP+ <=> Acetoacetyl-CoA + NADPH + H+ (R01976, EC 1.1.1.157). Catalysed by 3-hydroxybutyryl-CoA dehydrogenase: Ssol_0788.
* Acetoacetyl-CoA => Acetyl-CoA. 2 Acetyl-CoA <=> CoA + Acetoacetyl-CoA (R00238, EC 2.3.1.16, 2.3.1.9). Catalysed by acetyl-CoA C-acetyltransferase: Ssol_0188, Ssol_0435, Ssol_0510, Ssol_0675, Ssol_1608, Ssol_2781, Ssol_2782; acetyl-CoA acyltransferase: Ssol_0306, Ssol_0510, Ssol_1608.

This pathway is Benzoate degradation - Saccharolobus solfataricus 98/2.
KEGG pathway sol00362
Class: Metabolism > Xenobiotics biodegradation and metabolism
